A KEGG organism pathway
Organism: Pseudoalteromonas sp. R3 (Prokaryotes > Bacteria > other Gammaproteobacteria > Pseudoalteromonas)
Derived from the reference map by orthology, which does not show that the pathway is active here.

Reactions
di-trans,poly-cis-Undecaprenyl diphosphate => di-trans,poly-cis-Undecaprenyl phosphate. di-trans,poly-cis-Undecaprenyl diphosphate + H2O <=> di-trans,poly-cis-Undecaprenyl phosphate + Orthophosphate (R05627, EC 3.6.1.27). Catalysed by undecaprenyl-diphosphatase: ELR70_08550; undecaprenyl-diphosphatase: ELR70_05815.
UDP-N-acetyl-D-glucosamine + di-trans,poly-cis-Undecaprenyl phosphate => N-Acetyl-alpha-D-glucosaminyl-diphospho-ditrans,octacis-undecaprenol. UDP-N-acetyl-D-glucosamine + di-trans,poly-cis-Undecaprenyl phosphate <=> N-Acetyl-alpha-D-glucosaminyl-diphospho-ditrans,octacis-undecaprenol + UMP (R12859, EC 2.7.8.33). Catalysed by UDP-GlcNAc:undecaprenyl-phosphate/decaprenyl-phosphate GlcNAc-1-phosphate transferase: wecA (ELR70_22515).
UDP-N-acetyl-alpha-D-glucosamine => UDP-2-acetamido-4-dehydro-2,6-dideoxyglucose. UDP-N-acetyl-alpha-D-glucosamine <=> UDP-2-acetamido-4-dehydro-2,6-dideoxyglucose + H2O (R10266, EC 4.2.1.135). Catalysed by UDP-N-acetylglucosamine 4,6-dehydratase: ELR70_22340.

This pathway is Teichoic acid biosynthesis - Pseudoalteromonas sp. R3.
KEGG pathway psrr00552
Class: Metabolism > Glycan biosynthesis and metabolism
